Cardiolipin Biosynthesis CL(i-12:0/a-17:0/i-24:0/i-16:0) (SMP0050406, PW051314)

Organism: Homo sapiens
Category: Disease

Summary
Cardiolipin (CL) is an important component of the inner mitochondrial membrane where it constitutes about 20% of the total lipid composition. It is essential for the optimal function of numerous enzymes that are involved in mitochondrial energy metabolism. (Wikipedia) Cardiolipin biosynthesis occurs mainly in the mitochondria, but there also exists an alternative synthesis route for CDP-diacylglycerol that takes place in the endoplasmic reticulum. This second route may supplement this pathway. All membrane-localized enzymes are coloured dark green in the image. First, dihydroxyacetone phosphate (or glycerone phosphate) from glycolysis is used by the cytosolic enzyme glycerol-3-phosphate dehydrogenase [NAD(+)] to synthesize sn-glycerol 3-phosphate. Second, the mitochondrial outer membrane enzyme glycerol-3-phosphate acyltransferase esterifies an acyl-group to the sn-1 position of sn-glycerol 3-phosphate to form 1-acyl-sn-glycerol 3-phosphate (lysophosphatidic acid or LPA). Third, the enzyme 1-acyl-sn-glycerol-3-phosphate acyltransferase converts LPA into phosphatidic acid (PA or 1,2-diacyl-sn-glycerol 3-phosphate) by esterifying an acyl-group to the sn-2 position of the glycerol backbone. PA is then transferred to the inner mitochondrial membrane to continue cardiolipin synthesis. Fourth, magnesium-dependent phosphatidate cytidylyltransferase catalyzes the conversion of PA into CDP-diacylglycerol. Fifth, CDP-diacylglycerol--glycerol-3-phosphate 3-phosphatidyltransferase synthesizes phosphatidylglycerophosphate (PGP). Sixth, phosphatidylglycerophosphatase and protein-tyrosine phosphatase dephosphorylates PGP to form phosphatidylglycerol (PG). Last, cardiolipin synthase catalyzes the synthesis of cardiolipin by transferring a phosphatidyl group from a second CDP-diacylglycerol to PG. It requires a divalent metal cation cofactor. Newly synthesized cardiolipins undergo remodeling, a process carried out by the enzyme tafazzin. A mutated tafazzin gene disrupts this post-synthetic remodeling and causes Barth syndrome (BTHS), an X-linked human disease (PMID: 16973164). BTHS patients seem to lack acyl specificity and consequently, many potential cardiolipin species can exist (PMID: 16226238).

Reactions
1. NADH + Dihydroxyacetone phosphate + Hydrogen Ion => NAD + Glycerol 3-phosphate; enzyme: Glycerol-3-phosphate dehydrogenase [NAD(+)], cytoplasmic (GPD1)
2. Isododecanoyl-CoA + Glycerol 3-phosphate => Coenzyme A + LPA(i-12:0/0:0); enzyme: Glycerol-3-phosphate acyltransferase 1, mitochondrial (GPAM)
3. LPA(i-12:0/0:0) + Anteisoheptadecanoyl-CoA => Coenzyme A + PA(i-12:0/a-17:0); enzyme: 1-acyl-sn-glycerol-3-phosphate acyltransferase epsilon (AGPAT5)
4. Cytidine triphosphate + PA(i-12:0/a-17:0) => CDP-DG(i-12:0/a-17:0) + Pyrophosphate; enzyme: Phosphatidate cytidylyltransferase 2 (CDS2); EC 2.7.7.41
5. CDP-DG(i-12:0/a-17:0) + Glycerol 3-phosphate => Cytidine monophosphate + PGP(i-12:0/a-17:0); enzyme: CDP-diacylglycerol--glycerol-3-phosphate 3-phosphatidyltransferase, mitochondrial (PGS1); EC 2.7.8.5
6. Water + PGP(i-12:0/a-17:0) => Phosphate + PG(i-12:0/a-17:0); enzyme: Phosphatidylglycerophosphatase and protein-tyrosine phosphatase 1 (PTPMT1)
7. CDP-DG(i-24:0/i-16:0) + PG(i-12:0/a-17:0) => Cytidine monophosphate + CL(i-12:0/a-17:0/i-24:0/i-16:0); enzyme: Cardiolipin synthase (CRLS1)

Linked pathways
Glycolysis via Dihydroxyacetone phosphate

Proteins
Phosphatidate cytidylyltransferase 2 (CDS2, O95674); Cardiolipin synthase (CRLS1, Q9UJA2); CDP-diacylglycerol--glycerol-3-phosphate 3-phosphatidyltransferase, mitochondrial (PGS1, Q32NB8); Glycerol-3-phosphate acyltransferase 1, mitochondrial (GPAM, Q9HCL2); Glycerol-3-phosphate dehydrogenase [NAD(+)], cytoplasmic (GPD1, P21695); Phosphatidylglycerophosphatase and protein-tyrosine phosphatase 1 (PTPMT1, Q8WUK0); 1-acyl-sn-glycerol-3-phosphate acyltransferase epsilon (AGPAT5, Q9NUQ2)

Metabolites
Anteisoheptadecanoyl-CoA; CDP-DG(i-12:0/a-17:0); CDP-DG(i-24:0/i-16:0); CL(i-12:0/a-17:0/i-24:0/i-16:0); Coenzyme A; Cytidine monophosphate; Cytidine triphosphate; Dihydroxyacetone phosphate; Glycerol 3-phosphate; Hydrogen Ion; Isododecanoyl-CoA; LPA(i-12:0/0:0); NAD; NADH; PA(i-12:0/a-17:0); PG(i-12:0/a-17:0); PGP(i-12:0/a-17:0); Phosphate; Pyrophosphate; Water

References
PMID 16678169, PMID 21173190, PMID 22409430, PMID 18238778, PMID 16460752, PMID 24549054, PMID 7772607, PMID 14702039, PMID 17974005